L-lysine biosynthesis VI in [Clostridium] innocuum
Subsystem of I46 (AGStecher/OMM12-Resource), a genome-scale metabolic model of [Clostridium] innocuum. It holds 8 reactions and 5 genes.

- ATP + L-Aspartate <=> ADP + 4-Phospho-L-aspartate in the cytosol. ATP:L-aspartate 4-phosphotransferase (EC 2.7.2.4), encoded by QQR28003_1.
- Phosphate + NADP + L-Aspartate4-semialdehyde <=> H+ + NADPH + 4-Phospho-L-aspartate in the cytosol. L-Aspartate-4-semialdehyde:NADP+ oxidoreductase (phosphorylating) (EC 1.2.1.11), encoded by QQR25250_1.
- Pyruvate + L-Aspartate4-semialdehyde => H2O + H+ + (2S,4S)-4-Hydroxy-2,3,4,5-tetrahydrodipicolinate in the cytosol. L-Aspartate-4-semialdehyde hydro-lyase (adding pyruvate and cyclizing) (EC 4.3.3.7, 4.2.1.52), encoded by QQR28005_1.
- H+ + NADH + (2S,4S)-4-Hydroxy-2,3,4,5-tetrahydrodipicolinate => H2O + NAD + tetrahydrodipicolinate in the cytosol. 2,3,4,5-Tetrahydrodipicolinate:NAD+ oxidoreductase (EC 1.17.1.8, 1.3.1.26), no gene assigned.
- H+ + NADPH + (2S,4S)-4-Hydroxy-2,3,4,5-tetrahydrodipicolinate => H2O + NADP + tetrahydrodipicolinate in the cytosol. 2,3,4,5-Tetrahydrodipicolinate:NADP+ oxidoreductase (EC 1.17.1.8, 1.3.1.26), no gene assigned.
- LL-2,6-Diaminopimelate <=> meso-2,6-Diaminopimelate in the cytosol. LL-2,6-Diaminoheptanedioate 2-epimerase (EC 5.1.1.7), no gene assigned.
- H+ + meso-2,6-Diaminopimelate => CO2 + L-Lysine in the cytosol. meso-2,6-diaminoheptanedioate carboxy-lyase (L-lysine-forming) (EC 4.1.1.20), encoded by QQR28002_1.
- 2-Oxoglutarate + LL-2,6-Diaminopimelate => H2O + H+ + L-Glutamate + tetrahydrodipicolinate in the cytosol. LL-2,6-diaminoheptanedioate:2-oxoglutarate aminotransferase (EC 2.6.1.83), encoded by QQR27330_1.